Diaphorobacter-nitroreducens (paromita98/RECONSTRUCTION-OF-GENOME-SCALE-METABOLIC-MODEL): brassinolide biosynthesis II
Organism: Diaphorobacter nitroreducens
4 reactions.

reaction | equation | compartment | EC | gene rule | PMID
3beta-hydroxycholanate 3-dehydrogenase (NAD+) forming isoLCA | NAD + Isolithocholate <=> H+ + NADH + 3-Oxo-5beta-cholanate | cytosol | 1.1.1.391 | - | -
3beta-hydroxycholanate 3-dehydrogenase (NADP+) forming isoLCA | NADP + Isolithocholate <=> H+ + NADPH + 3-Oxo-5beta-cholanate | cytosol | 1.1.1.393 | - | -
3beta-hydroxycholanate 3-dehydrogenase (NAD+) forming isoDCA | NAD + 3beta,12alpha-dihydroxy-5beta-cholan-24-oate <=> H+ + NADH + (5beta,12alpha)-12-hydroxy-3-oxocholan-24-oate | cytosol | - | - | -
3beta-hydroxycholanate 3-dehydrogenase (NADP+) forming isoDCA | NADP + 3beta,12alpha-dihydroxy-5beta-cholan-24-oate <=> H+ + NADPH + (5beta,12alpha)-12-hydroxy-3-oxocholan-24-oate | cytosol | 1.1.1.393 | - | -